Cofactor and Prosthetic Group Biosynthesis in Escherichia coli str. K-12 substr. MG1655 (part 1 of 2)
Subsystem of model_PKT_Acetone_iML1515 (anicetdji/metabolic-modelling), a genome-scale metabolic model of Escherichia coli str. K-12 substr. MG1655. It holds 221 reactions and 186 genes.
The model file names no subsystems; reactions are grouped by the subsystem or pathway that their identifiers have in BiGG, VMH, KEGG or MetaCyc, so a group may be only a fragment of its pathway.

- 4-aminobenzoyl-glutamate + H2O ⇌ 4-Aminobenzoate + L-Glutamate in the cytosol. P-aminobenzoyl-glutamate hydrolase, encoded by abgB and abgA.
- 4-Aminobenzoate + 6-hydroxymethyl-dihydropterin pyrophosphate → Dihydropteroate + Diphosphate in the cytosol. Dihydropteroate synthase (EC 2.5.1.15), encoded by folP.
- ATP + Dihydropteroate + L-Glutamate → ADP + 7,8-Dihydrofolate + H+ + Phosphate in the cytosol. Dihydrofolate synthase (EC 6.3.2.12, 6.3.2.17), encoded by folC.
- 7,8-Dihydrofolate + H+ + Nicotinamide adenine dinucleotide phosphate - reduced ⇌ Nicotinamide adenine dinucleotide phosphate + 5,6,7,8-Tetrahydrofolate in the cytosol. Dihydrofolate reductase (EC 1.5.1.3), encoded by folM or folA.
- ATP + L-Cysteine + L-Glutamate → ADP + Gamma-L-Glutamyl-L-cysteine + H+ + Phosphate in the cytosol. Gamma-glutamylcysteine synthetase (EC 6.3.2.2), encoded by gshA.
- ATP + Gamma-L-Glutamyl-L-cysteine + Glycine → ADP + Reduced glutathione + H+ + Phosphate in the cytosol. Glutathione synthetase (EC 6.3.2.3), encoded by gshB.
- Formaldehyde + Reduced glutathione ⇌ Hydroxymethylglutathione in the cytosol. Formaldehyde glutathione ligase (spontaneous) (EC 4.4.1.22), spontaneous (no gene).
- Hydroxymethylglutathione + Nicotinamide adenine dinucleotide ⇌ S-Formylglutathione + H+ + Nicotinamide adenine dinucleotide - reduced in the cytosol. Formaldehyde dehydrogenase (EC 1.1.1, 1.1.1.284), encoded by frmA.
- S-Formylglutathione + H2O → Formate + Reduced glutathione + H+ in the cytosol. S-Formylglutathione hydralase (EC 3.1.2.12), encoded by yeiG or frmB.
- Oxidized glutathione + H+ + Nicotinamide adenine dinucleotide phosphate - reduced ⇌ 2 Reduced glutathione + Nicotinamide adenine dinucleotide phosphate in the cytosol. Glutathione oxidoreductase (EC 1.8.1.7), encoded by gor.
- ATP + L-Glutamate + TRNA (Glu) → AMP + L-Glutamyl-tRNA(Glu) + Diphosphate in the cytosol. Glutamyl-tRNA synthetase (EC 6.1.1, 6.1.1.17, 6.1.1.24), encoded by gltX.
- L-Glutamyl-tRNA(Glu) + H+ + Nicotinamide adenine dinucleotide phosphate - reduced → L-Glutamate 1-semialdehyde + Nicotinamide adenine dinucleotide phosphate + TRNA (Glu) in the cytosol. Glutamyl-tRNA reductase (EC 1.2.1.70), encoded by hemA.
- L-Glutamate 1-semialdehyde ⇌ 5-Amino-4-oxopentanoate in the cytosol. Glutamate-1-semialdehyde aminotransferase (EC 5.4.3.8), encoded by hemL.
- 2 5-Amino-4-oxopentanoate → 2 H2O + H+ + Porphobilinogen in the cytosol. Porphobilinogen synthase (EC 4.2.1.24), encoded by hemB.
- H2O + 4 Porphobilinogen → Hydroxymethylbilane + 4 Ammonium in the cytosol. Hydroxymethylbilane synthase (EC 2.5.1.61, 4.3.1.8), encoded by hemC.
- Hydroxymethylbilane → H2O + Uroporphyrinogen III in the cytosol. Uroporphyrinogen-III synthase (EC 4.2.1.75), encoded by hemD.
- 2 S-Adenosyl-L-methionine + Uroporphyrinogen III → 2 S-Adenosyl-L-homocysteine + Dihydrosirohydrochlorin + H+ in the cytosol. Uroporphyrinogen methyltransferase (EC 2.1.1.107), encoded by cysG.
- Dihydrosirohydrochlorin + Nicotinamide adenine dinucleotide → H+ + Nicotinamide adenine dinucleotide - reduced + Sirohydrochlorin in the cytosol. Sirohydrochlorin dehydrogenase (NAD) (EC 1.3.1.76), encoded by cysG.
- Fe2+ + Sirohydrochlorin → 3 H+ + Siroheme in the cytosol. Sirohydrochlorin ferrochelatase (EC 4.99.1.4), encoded by cysG.
- 4 H+ + Uroporphyrinogen III → 4 CO2 + Coproporphyrinogen III in the cytosol. Uroporphyrinogen decarboxylase (uroporphyrinogen III) (EC 4.1.1.37), encoded by hemE.
- Coproporphyrinogen III + 2 H+ + O2 → 2 CO2 + 2 H2O + Protoporphyrinogen IX in the cytosol. Coproporphyrinogen oxidase (O2 required) (EC 1.3.3.3), encoded by hemF.
- 1.5 O2 + Protoporphyrinogen IX → 3 H2O + Protoporphyrin in the cytosol. Protoporphyrinogen oxidase (aerobic) (EC 1.3.3.4), encoded by hemG.
- Fe2+ + Protoporphyrin → 2 H+ + Protoheme in the cytosol. Ferrochelatase (EC 4.99.1.1), encoded by hemH or yfeX or efeB.
- Farnesyl diphosphate + H2O + Protoheme → Heme O + Diphosphate in the cytosol. Heme O synthase (EC 2.5.1.-), encoded by cyoE.
- 3 Fumarate + Protoporphyrinogen IX → Protoporphyrin + 3 Succinate in the cytosol. Protoporphyrinogen oxidase (anaerobic) (EC 1.3.3.4), encoded by hemG.
- 2 S-Adenosyl-L-methionine + Coproporphyrinogen III → 2 CO2 + 2 5'-Deoxyadenosine + 2 L-Methionine + Protoporphyrinogen IX in the cytosol. Oxygen Independent coproporphyrinogen-III oxidase (EC 1.3.98.3, 1.3.99.22), encoded by hemN.
- 5'-Deoxyadenosine + H2O → 5'-deoxyribose + Adenine in the cytosol. 5'-deoxyadenosine nuclosidase, encoded by mtn.
- L-Glutamate + 2-Oxo-3-hydroxy-4-phosphobutanoate ⇌ 2-Oxoglutarate + O-Phospho-4-hydroxy-L-threonine in the cytosol. O-Phospho-4-hydroxy-L-threonine:2-oxoglutarate aminotransferase (EC 2.6.1.52), encoded by serC.
- 2-Oxoglutarate + H+ + Isochorismate → 2-succinyl-5-enolpyruvyl-6-hydroxy-3-cyclohexene-1-carboxylate + CO2 in the cytosol. 2-succinyl-5-enolpyruvyl-6-hydroxy-3-cyclohexene-1-carboxylate synthase (EC 2.2.1.9), encoded by menD.
- 2-succinyl-5-enolpyruvyl-6-hydroxy-3-cyclohexene-1-carboxylate → 2-Succinyl-6-hydroxy-2,4-cyclohexadiene-1-carboxylate + Pyruvate in the cytosol. 2-succinyl-6-hydroxy-2,4-cyclohexadiene 1-carboxylate synthase (EC 4.2.99.20), encoded by menH.
- 2-Succinyl-6-hydroxy-2,4-cyclohexadiene-1-carboxylate → H2O + O-Succinylbenzoate in the cytosol. O-succinylbenzoate-CoA synthase (EC 4.2.1.113), encoded by menC.
- ATP + Coenzyme A + O-Succinylbenzoate → AMP + Diphosphate + O-Succinylbenzoyl-CoA in the cytosol. O-succinylbenzoate-CoA ligase (EC 6.2.1.26), encoded by menE.
- H+ + O-Succinylbenzoyl-CoA → 1,4-dihydroxy-2-napthoyl-CoA + H2O in the cytosol. 1,4-dihydroxy-2-napthoyl-CoA synthase, encoded by menB.
- 1,4-dihydroxy-2-napthoyl-CoA + H2O → Coenzyme A + 1,4-Dihydroxy-2-naphthoate + H+ in the cytosol. 1,4-dihydroxy-2-napthoyl-CoA thioesterase, encoded by menI.
- 1,4-Dihydroxy-2-naphthoate + H+ + All-trans-Octaprenyl diphosphate → 2-Demethylmenaquinol 8 + CO2 + Diphosphate in the cytosol. 1,4-dihydroxy-2-naphthoate octaprenyltransferase (EC 2.5.1.74), encoded by menA.
- 2-Demethylmenaquinol 8 + S-Adenosyl-L-methionine → S-Adenosyl-L-homocysteine + H+ + Menaquinol 8 in the cytosol. S-adenosylmethione:2-demthylmenaquinole methyltransferase (menaquinone 8) (EC 2.1.1.163), encoded by ubiE.
- Glyceraldehyde 3-phosphate + H+ + Pyruvate → CO2 + 1-deoxy-D-xylulose 5-phosphate in the cytosol. 1-deoxy-D-xylulose 5-phosphate synthase (EC 2.2.1.7), encoded by dxs.
- 1-deoxy-D-xylulose 5-phosphate + H+ + Nicotinamide adenine dinucleotide phosphate - reduced → 2-C-methyl-D-erythritol 4-phosphate + Nicotinamide adenine dinucleotide phosphate in the cytosol. 1-deoxy-D-xylulose reductoisomerase (EC 1.1.1.267), encoded by dxr.
- 2-C-methyl-D-erythritol 4-phosphate + CTP + H+ → 4-(cytidine 5'-diphospho)-2-C-methyl-D-erythritol + Diphosphate in the cytosol. 2-C-methyl-D-erythritol 4-phosphate cytidylyltransferase (EC 2.7.7.60), encoded by ispD.
- 4-(cytidine 5'-diphospho)-2-C-methyl-D-erythritol + ATP → 2-phospho-4-(cytidine 5'-diphospho)-2-C-methyl-D-erythritol + ADP + H+ in the cytosol. 4-(cytidine 5'-diphospho)-2-C-methyl-D-erythritol kinase (EC 2.7.1.148), encoded by ispE.
- 2-phospho-4-(cytidine 5'-diphospho)-2-C-methyl-D-erythritol → 2-C-methyl-D-erythritol 2,4-cyclodiphosphate + CMP in the cytosol. 2-C-methyl-D-erythritol 2,4-cyclodiphosphate synthase (EC 4.6.1.12), encoded by ispF.
- 2-C-methyl-D-erythritol 2,4-cyclodiphosphate + 2 Flavodoxin reduced + H+ → 2 Flavodoxin semi oxidized + 1-hydroxy-2-methyl-2-(E)-butenyl 4-diphosphate + H2O in the cytosol. 2C-methyl-D-erythritol 2,4 cyclodiphosphate dehydratase, encoded by (ispG and fldB) or (ispG and fldA).
- 1-hydroxy-2-methyl-2-(E)-butenyl 4-diphosphate + H+ + Nicotinamide adenine dinucleotide - reduced → Dimethylallyl diphosphate + H2O + Nicotinamide adenine dinucleotide in the cytosol. 1-hydroxy-2-methyl-2-(E)-butenyl 4-diphosphate reductase (dmpp) (EC 1.17.1.2), encoded by ispH.
- Dimethylallyl diphosphate + Isopentenyl diphosphate → Geranyl diphosphate + Diphosphate in the cytosol. Dimethylallyltranstransferase (EC 2.5.1.1), encoded by ispA.
- Geranyl diphosphate + Isopentenyl diphosphate → Farnesyl diphosphate + Diphosphate in the cytosol. Geranyltranstransferase (EC 2.5.1.10), encoded by ispA.
- Farnesyl diphosphate + 5 Isopentenyl diphosphate → All-trans-Octaprenyl diphosphate + 5 Diphosphate in the cytosol. Octaprenyl pyrophosphate synthase (EC 2.5.1.90), encoded by ispB.
- 4-Hydroxybenzoate + All-trans-Octaprenyl diphosphate → 3-Octaprenyl-4-hydroxybenzoate + Diphosphate in the cytosol. Hydroxybenzoate octaprenyltransferase (EC 2.5.1.39), encoded by ubiA.
- 3-Octaprenyl-4-hydroxybenzoate + H+ → 2-Octaprenylphenol + CO2 in the cytosol. Octaprenyl-hydroxybenzoate decarboxylase (EC 4.1.1.98), encoded by ubiD.
- 2-Octaprenylphenol + 2 ATP + 3 H2O + Nicotinamide adenine dinucleotide → 2-Octaprenyl-6-hydroxyphenol + 2 ADP + 3 H+ + Nicotinamide adenine dinucleotide - reduced + 2 Phosphate in the cytosol. 2-Octaprenylphenol hydroxylase (anaerobic), no gene assigned.
- 2-Octaprenyl-6-hydroxyphenol + S-Adenosyl-L-methionine → 2-Octaprenyl-6-methoxyphenol + S-Adenosyl-L-homocysteine + H+ in the cytosol. 2-octaprenyl-6-hydroxyphenol methylase (EC 2.1.1.222), encoded by ubiG.
- 2-Octaprenyl-6-methoxyphenol + H+ + Nicotinamide adenine dinucleotide phosphate - reduced + O2 → 2-Octaprenyl-6-methoxy-1,4-benzoquinol + H2O + Nicotinamide adenine dinucleotide phosphate in the cytosol. 2-octaprenyl-6-methoxyphenol hydroxylase (NADPH), encoded by ubiH.
- 2-Octaprenyl-6-methoxy-1,4-benzoquinol + S-Adenosyl-L-methionine → 2-Octaprenyl-3-methyl-6-methoxy- 1,4-benzoquinol + S-Adenosyl-L-homocysteine + H+ in the cytosol. 2-Octaprenyl-6-methoxy-benzoquinol methylase (EC 2.1.1.201), encoded by ubiE.
- 2-Octaprenyl-3-methyl-6-methoxy- 1,4-benzoquinol + 2 ATP + 3 H2O + Nicotinamide adenine dinucleotide → 2-Octaprenyl-3-methyl-5-hydroxy-6-methoxy-1,4-benzoquinol + 2 ADP + 3 H+ + Nicotinamide adenine dinucleotide - reduced + 2 Phosphate in the cytosol. 2-Octaprenyl-3-methyl-6-methoxy-1,4-benzoquinol hydroxylase (anaerobic), no gene assigned.
- 2-Octaprenyl-3-methyl-5-hydroxy-6-methoxy-1,4-benzoquinol + S-Adenosyl-L-methionine → S-Adenosyl-L-homocysteine + H+ + Ubiquinol-8 in the cytosol. 3-Dimethylubiquinonol 3-methyltransferase (EC 2.1.1.64), encoded by ubiG.
- 2-Octaprenyl-3-methyl-6-methoxy- 1,4-benzoquinol + H+ + Nicotinamide adenine dinucleotide phosphate - reduced + O2 → 2-Octaprenyl-3-methyl-5-hydroxy-6-methoxy-1,4-benzoquinol + H2O + Nicotinamide adenine dinucleotide phosphate in the cytosol. 2-Octaprenyl-3-methyl-6-methoxy-1,4-benzoquinol hydroxylase (NADPHl), encoded by ubiF.
- 2-Octaprenylphenol + H+ + Nicotinamide adenine dinucleotide phosphate - reduced + O2 → 2-Octaprenyl-6-hydroxyphenol + H2O + Nicotinamide adenine dinucleotide phosphate in the cytosol. 2-Octaprenylphenol hydroxylase (NADPH), encoded by ubiI.
- Farnesyl diphosphate + 8 Isopentenyl diphosphate → 8 Diphosphate + Undecaprenyl diphosphate in the cytosol. Undecaprenyl diphosphate synthase (EC 2.5.1, 2.5.1.31, 2.5.1.), encoded by ispU.
- Isopentenyl diphosphate ⇌ Dimethylallyl diphosphate in the cytosol. Isopentenyl-diphosphate D-isomerase (EC 5.3.3.2), encoded by idi.
- 1-hydroxy-2-methyl-2-(E)-butenyl 4-diphosphate + H+ + Nicotinamide adenine dinucleotide - reduced → H2O + Isopentenyl diphosphate + Nicotinamide adenine dinucleotide in the cytosol. 1-hydroxy-2-methyl-2-(E)-butenyl 4-diphosphate reductase (ipdp) (EC 1.17.1.2), encoded by ispH.
- 1-deoxy-D-xylulose 5-phosphate + Nicotinamide adenine dinucleotide + O-Phospho-4-hydroxy-L-threonine → CO2 + 2 H2O + H+ + Nicotinamide adenine dinucleotide - reduced + Pyridoxine 5'-phosphate + Phosphate in the cytosol. Pyridoxine 5'-phosphate synthase, encoded by pdxJ and pdxA.
- Nicotinamide adenine dinucleotide + Pyridoxine 5'-phosphate → H+ + Nicotinamide adenine dinucleotide - reduced + Pyridoxal 5'-phosphate in the cytosol. Pyridoxine 5'-phosphate oxidase (anaerboic, no gene assigned.
- D-Alanine + Pyridoxal 5'-phosphate → Pyridoxamine 5'-phosphate + Pyruvate in the cytosol. D-alanine transaminase, encoded by glyA or ltaE.
- H2O + Pyridoxamine 5'-phosphate → Phosphate + Pyridoxamine in the cytosol. Hypothetical enyme (EC 3.1.3.74), no gene assigned.
- ATP + Pyridoxamine → ADP + H+ + Pyridoxamine 5'-phosphate in the cytosol. Pyridoxamine kinase (EC 2.7.1.35), encoded by pdxK.
- H2O + O2 + Pyridoxamine 5'-phosphate → Hydrogen peroxide + Ammonium + Pyridoxal 5'-phosphate in the cytosol. Pyridoxamine 5'-phosphate oxidase (EC 1.4.3.5), encoded by pdxH.
- L-Alanine + Pyridoxal 5'-phosphate → Pyridoxamine 5'-phosphate + Pyruvate in the cytosol. Alanine transaminase, encoded by ltaE or glyA.
- H2O + Pyridoxal 5'-phosphate → Phosphate + Pyridoxal in the cytosol. Pyridoxal 5-phosphate phosphatase (EC 3.1.3.74), encoded by cof or yigL or ybhA or umpH.
- ATP + Pyridoxal → ADP + H+ + Pyridoxal 5'-phosphate in the cytosol. Pyridoxal kinase (EC 2.7.1.35), encoded by pdxK or pdxY.
- O2 + Pyridoxine 5'-phosphate → Hydrogen peroxide + Pyridoxal 5'-phosphate in the cytosol. Pyridoxine 5'-phosphate oxidase (EC 1.4.3.5), encoded by pdxH.
- H2O + Pyridoxine 5'-phosphate → Phosphate + Pyridoxine in the cytosol. Pyridoxine 5-phosphate phosphatase (EC 3.1.3.74), encoded by ybhA.
- ATP + Pyridoxine → ADP + H+ + Pyridoxine 5'-phosphate in the cytosol. Pyridoxine kinase (EC 2.7.1.35), encoded by pdxK.
- ATP + Dehydroglycine + 1-deoxy-D-xylulose 5-phosphate + H+ + IscS with bound sulfur + Nicotinamide adenine dinucleotide phosphate - reduced → 4-Methyl-5-(2-phosphoethyl)-thiazole + AMP + CO2 + 2 H2O + IscS sulfur acceptor protein + Nicotinamide adenine dinucleotide phosphate + Diphosphate in the cytosol. Thiazole phosphate synthesis, encoded by thiI and thiH and iscS and thiF and thiS.
- 2-Methyl-4-amino-5-hydroxymethylpyrimidine diphosphate + 4-Methyl-5-(2-phosphoethyl)-thiazole + H+ → Diphosphate + Thiamin monophosphate in the cytosol. Thiamine-phosphate diphosphorylase (EC 2.5.1.3), encoded by thiE.
- ATP + Thiamin monophosphate → ADP + Thiamine diphosphate in the cytosol. Thiamine-phosphate kinase (EC 2.7.4.16), encoded by thiL.
- H2O + Thiamine diphosphate → H+ + Phosphate + Thiamin monophosphate in the cytosol. Thiamin pyrophosphatase (EC 3.6.1, 3.6.1.-, 3.6.1.15), encoded by nudJ.
- ADP + H+ + Thiamine diphosphate → Adenosine thiamine triphosphate + Phosphate in the cytosol. ThDP adenylyl transferase (EC 2.7.7), no gene assigned.
- L-Cysteine + IscS sulfur acceptor protein → L-Alanine + IscS with bound sulfur in the cytosol. ISC Cysteine desulfuration, encoded by iscS.
- L-Alanine + Pimeloyl-[acyl-carrier protein] → 8-Amino-7-oxononanoate + Acyl carrier protein + CO2 in the cytosol. 8-amino-7-oxononanoate synthase (EC 2.3.1.47), encoded by bioF.
- 8-Amino-7-oxononanoate + S-Adenosyl-L-methionine ⇌ S-Adenosyl-4-methylthio-2-oxobutanoate + 7,8-Diaminononanoate in the cytosol. Adenosylmethionine-8-amino-7-oxononanoate transaminase (EC 2.6.1.62), encoded by bioA.
- ATP + CO2 + 7,8-Diaminononanoate → ADP + Dethiobiotin + 3 H+ + Phosphate in the cytosol. Dethiobiotin synthase (EC 6.3.3.3), encoded by bioD.
- [2Fe-2S] iron-sulfur cluster + S-Adenosyl-L-methionine + Dethiobiotin → [2Fe-1S] desulfurated iron-sulfur cluster + Biotin + 5'-Deoxyadenosine + H+ + L-Methionine in the cytosol. Biotin synthase, encoded by bioB.
- [2Fe-1S] desulfurated iron-sulfur cluster + IscS with bound sulfur + IscU scaffold protein → 4 H+ + IscS sulfur acceptor protein + IscU with bound [2Fe-2S] cluster in the cytosol. ISC [2Fe-2S] regeneration, encoded by iscU and iscS.
- Flavin adenine dinucleotide reduced + 2 Fe2+ + 2 IscS with bound sulfur + IscU with bound [2Fe-2S] cluster → Flavin adenine dinucleotide oxidized + 6 H+ + 2 IscS sulfur acceptor protein + IscU with two bound [2Fe-2S] clusters in the cytosol. ISC [2Fe-2S] Synthesis II, encoded by iscS and iscU.
- Flavin adenine dinucleotide reduced + 2 H+ + IscU with two bound [2Fe-2S] clusters → Flavin adenine dinucleotide oxidized + IscU with bound [4Fe-4S] cluster in the cytosol. ISC [4Fe-4S] Reduction, encoded by iscU.
- 4 H+ + IscU with bound [4Fe-4S] cluster → [4Fe-4S] iron-sulfur cluster + IscU scaffold protein in the cytosol. ISC [4Fe-4S] Transfer, encoded by iscU and iscA.
- 2 [4Fe-4S] iron-sulfur cluster + Hydrogen peroxide + 2 H+ → 2 [3Fe-4S] damaged iron-sulfur cluster + 2 Fe3+ + 2 H2O in the cytosol. Iron-sulfur cluster damage (peroxide, spontaneous), spontaneous (no gene).
- [3Fe-4S] damaged iron-sulfur cluster + Fe2+ → [4Fe-4S] iron-sulfur cluster in the cytosol. Iron-sulfur cluster repair, encoded by ytfE.
- 2 [4Fe-4S] iron-sulfur cluster + 2 H+ + 2 Nitric oxide → 2 [3Fe-4S] damaged iron-sulfur cluster + 2 Fe3+ + H2O + Nitrous oxide in the cytosol. Iron-sulfur cluster damage (nitrous oxide, spontaneous), spontaneous (no gene).
- Flavin adenine dinucleotide reduced + 2 Fe3+ → Flavin adenine dinucleotide oxidized + 2 Fe2+ + 2 H+ in the cytosol. Fe(III) reduction, encoded by fre.
- Flavin adenine dinucleotide reduced + 2 Fe2+ + 2 IscS with bound sulfur + IscU scaffold protein → Flavin adenine dinucleotide oxidized + 6 H+ + 2 IscS sulfur acceptor protein + IscU with bound [2Fe-2S] cluster in the cytosol. ISC [2Fe-2S] Synthesis, encoded by iscS and iscU.
- 4 H+ + IscU with bound [2Fe-2S] cluster → [2Fe-2S] iron-sulfur cluster + IscU scaffold protein in the cytosol. ISC [2Fe-2S] Transfer, encoded by iscU and iscA.
- ATP + Flavin adenine dinucleotide reduced + 2 Fe2+ + H2O + SufBCD scaffold complex + 2 SufSE with bound sulfur → ADP + Flavin adenine dinucleotide oxidized + 7 H+ + Phosphate + SufBCD with bound [2Fe-2S] cluster + 2 SufSE sulfur acceptor complex in the cytosol. SUF [2Fe-2S] Synthesis, encoded by sufS and sufB and sufD and sufC and sufE.
- ATP + Flavin adenine dinucleotide reduced + 2 Fe2+ + H2O + SufBCD with bound [2Fe-2S] cluster + 2 SufSE with bound sulfur → ADP + Flavin adenine dinucleotide oxidized + 7 H+ + Phosphate + SufBCD with two bound [2Fe-2S] clusters + 2 SufSE sulfur acceptor complex in the cytosol. SUF [2Fe-2S] Synthesis II, encoded by sufS and sufB and sufD and sufC and sufE.
- Flavin adenine dinucleotide reduced + 2 H+ + SufBCD with two bound [2Fe-2S] clusters → Flavin adenine dinucleotide oxidized + SufBCD with bound [4Fe-4S] cluster in the cytosol. SUF [4Fe-4S] Reduction, encoded by sufC and sufD and sufB.
- 4 H+ + SufBCD with bound [4Fe-4S] cluster → [4Fe-4S] iron-sulfur cluster + SufBCD scaffold complex in the cytosol. SUF [4Fe-4S] Transfer, encoded by sufC and sufD and sufA and sufB.
- [4Fe-4S] iron-sulfur cluster + 2 S-Adenosyl-L-methionine + H+ + Nicotinamide adenine dinucleotide + Octanoate (protein bound) → [2Fe-2S] iron-sulfur cluster + 2 5'-Deoxyadenosine + 2 Fe2+ + Lipoate (protein bound) + 2 L-Methionine + Nicotinamide adenine dinucleotide - reduced in the cytosol. Lipoate synthase, encoded by lipA.
- [2Fe-1S] desulfurated iron-sulfur cluster + ATP + H2O + SufBCD scaffold complex + SufSE with bound sulfur → ADP + 5 H+ + Phosphate + SufBCD with bound [2Fe-2S] cluster + SufSE sulfur acceptor complex in the cytosol. SUF [2Fe-2S] regeneration, encoded by sufS and sufE and sufC and sufD and sufB.
- 4 H+ + SufBCD with bound [2Fe-2S] cluster → [2Fe-2S] iron-sulfur cluster + SufBCD scaffold complex in the cytosol. SUF [2Fe-2S] Transfer, encoded by sufC and sufD and sufA and sufB.
- L-Cysteine + SufSE sulfur acceptor complex → L-Alanine + SufSE with bound sulfur in the cytosol. SUF Cysteine desulfuration, encoded by sufS and sufE.
- IscS with bound sulfur + MoaD Protein with bound AMP + Nicotinamide adenine dinucleotide - reduced → AMP + IscS sulfur acceptor protein + MoaD Protein with thiocarboxylate + Nicotinamide adenine dinucleotide in the cytosol. MoaD sulfuration (nadh, assumed), encoded by moaD and iscS.
- Cyclic pyranopterin monophosphate + Copper + 2 MoaD Protein with thiocarboxylate → 5 H+ + 2 MoaD Protein with carboxylate + Molybdopterin in the cytosol. Molybdopterin synthase, encoded by moaE and moaD.
- ATP + H+ + MoaD Protein with carboxylate → MoaD Protein with bound AMP + Diphosphate in the cytosol. Molybdopterin synthase sulfurylase, encoded by moeB.
- ATP + H+ + Molybdopterin → Adenylated molybdopterin + Diphosphate in the cytosol. Molybdopterin adenylyltransferase (EC 2.7.7.75), encoded by mog.
- Molybdenum cofactor + Adenylated molybdopterin → AMP + Bis-molybdenum cofactor + Copper in the cytosol. Bis-molybdenum cofactor synthase, encoded by moeA.
- Bis-molybdenum cofactor + GTP + H+ → Bis-molybdopterin mono-guanine dinucleotide + Diphosphate in the cytosol. Bis-molybdopterin guanine dinucleotide synthase (single GDP), encoded by mobA or (mobA and mobB).
- Bis-molybdopterin mono-guanine dinucleotide + GTP + H+ → Bis-molybdopterin guanine dinucleotide + Diphosphate in the cytosol. Bis-molybdopterin guanine dinucleotide synthase, encoded by (mobA and mobB) or mobA.